One subsystem of AGORA2 Salmonella enterica subsp enterica serovar Enteritidis str 58 6482, a genome-scale metabolic model of Salmonella enterica subsp enterica serovar Enteritidis str 58 6482, version 2.01: 20 reactions and 13 genes.

1. Amylomaltase (maltotriose), EC 2.4.1.25
   Maltose + maltotriose -> D-glucose + Maltotetraose  (cytosol)
   Genes: SEEE6482_RS31535
   MetaNetX MNXR94163

2. beta-glucosidase (methyl-alpha-D-glucoside), EC 3.2.1.21
   H2O + alpha-Methyl-D-glucoside <-> D-glucose + methanol  (cytosol)
   Genes: SEEE6482_RS32800
   MetaNetX MNXR94312

3. beta-glucosidase, EC 3.2.1.21
   H2O + beta-Methylglucoside <-> D-glucose + methanol  (cytosol)
   Genes: SEEE6482_RS32800
   MetaNetX MNXR94313

4. Amylomaltase (maltotetraose), EC 2.4.1.25
   Maltose + Maltotetraose -> D-glucose + maltopentaose  (cytosol)
   Genes: SEEE6482_RS31535
   MetaNetX MNXR94164

5. Amylomaltase (maltopentaose), EC 2.4.1.25
   Maltose + maltopentaose -> D-glucose + Maltohexaose  (cytosol)
   Genes: SEEE6482_RS31535
   MetaNetX MNXR94165

6. Amylomaltase (maltohexaose), EC 2.4.1.25
   Maltose + Maltohexaose -> D-glucose + maltoheptaose  (cytosol)
   Genes: SEEE6482_RS31535
   MetaNetX MNXR94166

7. Maltodextrin phosphorylase (maltoheptaose), EC 2.4.1.1
   maltoheptaose + phosphate <-> D-Glucose 1-phosphate + Maltohexaose  (cytosol)
   Genes: SEEE6482_RS31540
   MetaNetX MNXR39736

8. Glucose-1-phosphate cytidylyltransferase (EC 2.7.7.33)
   CTP + D-Glucose 1-phosphate + H+ <-> CDPglucose + Diphosphate  (cytosol)
   Genes: SEEE6482_RS38900
   MetaNetX MNXR71287

9. Maltodextrin phosphorylase (maltopentaose), EC 2.4.1.1
   maltopentaose + phosphate <-> D-Glucose 1-phosphate + Maltotetraose  (cytosol)
   Genes: SEEE6482_RS31540
   MetaNetX MNXR83380

10. Maltodextrin phosphorylase (maltohexaose), EC 2.4.1.1
   Maltohexaose + phosphate <-> D-Glucose 1-phosphate + maltopentaose  (cytosol)
   Genes: SEEE6482_RS31540
   MetaNetX MNXR39735

11. 1,4-beta-D-Glucan glucohydrolase, EC 3.2.1.21
   cellobiose + H2O -> 2 D-glucose  (cytosol)
   Genes: SEEE6482_RS32800
   MetaNetX MNXR6106

12. glycogen synthase (ADPGlc), EC 2.4.1.21
   ADP alpha-D-glucoside(2-) -> ADP + Glycogen + H+  (cytosol)
   Genes: SEEE6482_RS31635
   MetaNetX MNXR80378

13. glycogen phosphorylase
   Glycogen + phosphate -> D-Glucose 1-phosphate  (cytosol)
   Genes: SEEE6482_RS31540 or SEEE6482_RS31630
   MetaNetX MNXR93939

14. maltose-6-phosphate hydrolase, EC 3.2.1.122
   H2O + Maltose 6-phosphate -> D-Glucose 6-phosphate + D-glucose  (cytosol)
   MetaNetX MNXR93691

15. alpha,alpha-trehalose-phosphate synthase (UDP-forming), EC 2.4.1.15
   D-Glucose 6-phosphate + UDPglucose -> H+ + alpha,alpha-Trehalose 6-phosphate + UDP  (cytosol)
   Genes: SEEE6482_RS28905
   MetaNetX MNXR69996

16. trehalose-6-phosphate hydrolase, EC 3.2.1.93
   H2O + alpha,alpha-Trehalose 6-phosphate -> D-Glucose 6-phosphate + D-glucose  (cytosol)
   Genes: SEEE6482_RS42635
   MetaNetX MNXR93690

17. trehalose-phosphatase, EC 3.1.3.12
   H2O + alpha,alpha-Trehalose 6-phosphate -> phosphate + Trehalose  (cytosol)
   Genes: SEEE6482_RS28900
   MetaNetX MNXR5121

18. Alpha, Alpha-Trehalase, EC 3.2.1.28
   H2O + Trehalose -> 2 D-glucose  (cytosol)
   Genes: SEEE6482_RS29650 or SEEE6482_RS31960
   KEGG R06103; MetaNetX MNXR95163

19. maltose O-acetyltransferase, EC 2.3.1.79
   Acetyl-CoA + Maltose <-> Acetyl-maltose + CoA  (cytosol)
   Genes: SEEE6482_RS45065
   MetaNetX MNXR3392

20. UDPglucose Pyrophosphohydrolase, EC 3.6.1.45, 3.6.1.8, 3.6.1.9
   H2O + UDPglucose -> D-Glucose 1-phosphate + 2 H+ + UMP  (cytosol)
   Genes: SEEE6482_RS44955
   KEGG R00287; MetaNetX MNXR105070

Genes: SEEE6482_RS31535, SEEE6482_RS32800, SEEE6482_RS38900, SEEE6482_RS31540, SEEE6482_RS31630, SEEE6482_RS31635, SEEE6482_RS45065, SEEE6482_RS42635, SEEE6482_RS28900, SEEE6482_RS28905, SEEE6482_RS29650, SEEE6482_RS31960, SEEE6482_RS44955

Subsystem: Starch and sucrose metabolism